One subsystem of 28449.59 (emmamglass/PATHGENN), a genome-scale metabolic model of Neisseria subflava: 20 reactions and 24 genes.
The model file names no subsystems; reactions are grouped by the subsystem or pathway that their identifiers have in BiGG, VMH, KEGG or MetaCyc, so a group may be only a fragment of its pathway.
Identifiers like nfv:FAH67_10405 are KEGG genes, often of other species, which seem to stand in for this genome's matching genes.

1. sedoheptulose 7-phosphate isomerase, EC 5.3.1.28
   Sedoheptulose7-phosphate <=> D-Glycero-D-manno-heptose7-phosphate  (cytosol)
   Genes: nfv:FAH67_10405

2. D-glycero-D-manno-heptose 7-phosphate kinase, EC 2.7.1.167
   D-Glycero-D-manno-heptose7-phosphate + ATP <=> D-Glycero-D-manno-heptose1-7-bisphosphate + ADP + H+  (cytosol)
   Genes: nsf:FAH66_02530

3. D-Glycero-Beta-D-Manno-Heptose 1,7-Bisphosphate 7-Phosphohydrolase, EC 3.1.3.82
   H2O + D-Glycero-D-manno-heptose1-7-bisphosphate <=> D-Glycero-D-manno-heptose1-phosphate + Phosphate  (cytosol)
   Genes: nfv:FAH67_10690

4. D-glycero-D-manno-hepose 1-phosphate adenyltransferase, EC 2.7.7.70
   ATP + D-Glycero-D-manno-heptose1-phosphate => PPi + ADP-D-glycero-D-manno-heptose  (cytosol)
   Genes: nfv:FAH67_10730

5. ADP-D-glycero-D-manno-heptose 6-epimerase, EC 5.1.3.20
   ADP-D-glycero-D-manno-heptose <=> ADP-L-glycero-D-manno-heptose  (cytosol)
   Genes: nsf:FAH66_02535

6. D-glycero-alpha-D-manno-heptose 7-phosphate aldose-ketose-isomerase, EC 5.3.1.28
   Sedoheptulose7-phosphate <=> (5R)-5-[(1R)-1-hydroxy-2-(phosphonatooxy)ethyl]-alpha-D-lyxopyranose  (cytosol)
   Genes: nfv:FAH67_10405

7. Udp-2,3-Diacylglucosamine Pyrophosphatase, EC 3.6.1.54
   H2O + UDP-2,3-bis(3-hydroxytetradecanoyl)glucosamine => Lipid X + 2 H+ + UMP  (cytosol)
   Genes: nsf:FAH66_07045

8. Udp-2,3-Bis(3-Hydroxytetradecanoyl)Glucosamine:2,3-Bis-(3-Hydroxytetradecanoyl)-Alpha-D-Glucosaminyl-1-Phosphate 2,3-Bis(3-Hydroxytetradecanoyl)-Glucosaminyltransferase, EC 2.4.1.182
   UDP-2,3-bis(3-hydroxytetradecanoyl)glucosamine + Lipid X <=> Lipid A disaccharide + UDP  (cytosol)
   Genes: nfv:FAH67_08845

9. Lipid-A 4'-Kinase, EC 2.7.1.130
   Lipid A disaccharide + ATP <=> ADP + H+ + Lipid IV(A)  (cytosol)
   Genes: vei:Veis_4893 or nfv:FAH67_02375

10. Cmp-3-Deoxy-D-Manno-Oct-2-Ulosonate:Lipid Iva 3-Deoxy-D-Manno-Oct-2-Ulosonate Transferase, EC 2.4.99.12
   Lipid IV(A) + CMP-KDO <=> KDO-lipid IV(A) + CMP + H+  (cytosol)
   Genes: hor:Hore_18890 or nfv:FAH67_08885 or hhl:Halha_2401

11. Cmp-3-Deoxy-D-Manno-Oct-2-Ulosonate:(Kdo)-Lipid Iva 3-Deoxy-D-Manno-Oct-2-Ulosonate Transferase, EC 2.4.99.13
   CMP-KDO + KDO-lipid IV(A) <=> kdo2-lipid iva + CMP + H+  (cytosol)
   Genes: hor:Hore_18890 or nfv:FAH67_08885 or hhl:Halha_2401

12. LAUROYLACYLTRAN-RXN, EC 2.3.1.-, 2.3.1.241
   Dodecanoyl-ACP + kdo2-lipid iva <=> Lauroyl-KDO2-lipid IV(A) + ACP  (cytosol)
   Genes: nfv:FAH67_10780 or gsu:GSU0243 or nsf:FAH66_01035

13. Endotoxin Synthesis (myristoyl transferase), EC 2.3.1.-
   kdo2-lipid a + ACP <=> Lauroyl-KDO2-lipid IV(A) + Myristoyl-ACP  (cytosol)
   Genes: btrh:F543_17070

14. (R)-3-Hydroxytetradecanoly-[Acyl-Carrier-Protein]:Udp-N-Acetyl-Glucosamine 3-O-(3-Hydroxytetradecanoyl)Transferase, EC 2.3.1.129
   UDP-N-acetylglucosamine + HMA + H+ <=> UDP-3-O-(beta-hydroxymyristoyl)-N-acetylglucosamine + ACP  (cytosol)
   Genes: nfv:FAH67_08840

15. LpxC deacetylase, EC 3.5.1.108
   H2O + UDP-3-O-(beta-hydroxymyristoyl)-N-acetylglucosamine <=> Acetate + UDP-3-O-(beta-hydroxymyristoyl)-D-glucosamine  (cytosol)
   Genes: bip:Bint_0589 or nfv:FAH67_09480

16. (3R)-3-Hydroxymyristoyl-[Acyl-Carrier Protein]:Udp-3-O-[(3R)-3-Hydroxymyristoyl]-Alpha-D-Glucosamine N-Acetyltransferase, EC 2.3.1.191
   UDP-2,3-bis(3-hydroxytetradecanoyl)glucosamine + ACP <=> UDP-3-O-(beta-hydroxymyristoyl)-D-glucosamine + HMA  (cytosol)
   Genes: nfv:FAH67_08830

17. 2-Dehydro-3-deoxy-D-octonate-8-phosphate, EC 2.5.1.55, 4.1.2.16
   H2O + Phosphoenolpyruvate + D-Arabinose5-phosphate => 3-Deoxy-D-manno-octulosonate8-phosphate + Phosphate  (cytosol)
   Genes: nfv:FAH67_04905

18. 3-Deoxy-Manno-Octulosonate-8-Phosphatase, EC 3.1.3.45
   H2O + 3-Deoxy-D-manno-octulosonate8-phosphate => KDO + Phosphate  (cytosol)
   Genes: nsf:FAH66_07200

19. CTP:3-deoxy-D-manno-octulosonate cytidylyltransferase, EC 2.7.7.38
   CTP + KDO => CMP-KDO + PPi + H+  (cytosol)
   Genes: lyj:FKV23_08795 or nfv:FAH67_02405

20. D-Glycero-Alpha-D-Manno-Heptose 1,7-Bisphosphate 7-Phosphohydrolase, EC 3.1.3.83
   (5R)-5-[(1R)-1-hydroxy-2-(phosphonatooxy)ethyl]-1-O-phosphonato-alpha-D-lyxopyranose + H2O <=> 1-O-phosphonato-D-glycero-alpha-D-manno-heptopyranose + Phosphate  (cytosol)
   Genes: nfv:FAH67_10690

Subsystem: Lipopolysaccharide biosynthesis